Vitamin B2 metabolism in an organism or community that the file does not name
Subsystem of Aliivibrio_sp_S50_bc45_testmultiplegenomes (TheMEMOLab/SalmonMicrobialGenomeAtlas_SMGA), a genome-scale metabolic model of an organism or community that the file does not name. It holds 10 reactions and 17 genes.

reaction | equation | compartment | EC | gene rule | PMID
DB4PS: 3,4-Dihydroxy-2-butanone-4-phosphate synthase | D-ribulose 5-phosphate(2-) => 3,4-dihydroxy-2-butanone 4-phosphate + Formate + H+ | cytosol | 4.1.99.12 | Aliivibrio_sp._S50_bc45__testmultiplegenomes.RAST.CDS.1245 | -
RBFSa: riboflavin synthase | 4-(1-D-Ribitylamino)-5-aminouracil + 3,4-dihydroxy-2-butanone 4-phosphate => 6,7-Dimethyl-8-(1-D-ribityl)lumazine + 2 H2O + phosphate | cytosol | 2.5.1.78, 2.5.1.9 | Aliivibrio_sp._S50_bc45__testmultiplegenomes.RAST.CDS.1246 | -
RBFSb: riboflavin synthase | 2 6,7-Dimethyl-8-(1-D-ribityl)lumazine => 4-(1-D-Ribitylamino)-5-aminouracil + Riboflavin | cytosol | 2.5.1.9 | Aliivibrio_sp._S50_bc45__testmultiplegenomes.RAST.CDS.1244 or Aliivibrio_sp._S50_bc45__testmultiplegenomes.RAST.CDS.1243 or Aliivibrio_sp._S50_bc45__testmultiplegenomes.RAST.CDS.2032 or Aliivibrio_sp._S50_bc45__testmultiplegenomes.RAST.CDS.2033 | -
RBFK: Riboflavin Kinase | ATP + Riboflavin => ADP + FMN + H+ | cytosol | 2.7.1.26 | Aliivibrio_sp._S50_bc45__testmultiplegenomes.RAST.CDS.994 | -
FMNAT: FMN Adenylyltransferase | ATP + FMN + H+ => FAD + Diphosphate | cytosol | 2.7.7.2 | Aliivibrio_sp._S50_bc45__testmultiplegenomes.RAST.CDS.994 | -
GTPCII: GTP cyclohydrolase II | GTP + 3 H2O => 2,5-Diamino-6-hydroxy-4-(5-phosphoribosylamino)-pyrimidine + Formate + 2 H+ + Diphosphate | cytosol | - | Aliivibrio_sp._S50_bc45__testmultiplegenomes.RAST.CDS.1743 or Aliivibrio_sp._S50_bc45__testmultiplegenomes.RAST.CDS.1245 | -
DHPPDA: diaminohydroxyphosphoribosylaminopyrimidine deaminase | 2,5-Diamino-6-hydroxy-4-(5-phosphoribosylamino)-pyrimidine + H2O + H+ => 5-Amino-6-(5-phosphoribosylamino)uracil + Ammonium | cytosol | - | Aliivibrio_sp._S50_bc45__testmultiplegenomes.RAST.CDS.1242 or Aliivibrio_sp._S50_bc45__testmultiplegenomes.RAST.CDS.1241 | -
APRAUR: 5-amino-6-(5-phosphoribosylamino)uracil reductase | 5-Amino-6-(5-phosphoribosylamino)uracil + H+ + NADPH => 5-Amino-6-(5-phosphoribitylamino)uracil + NADP+ | cytosol | 1.1.1.193 | Aliivibrio_sp._S50_bc45__testmultiplegenomes.RAST.CDS.1242 or Aliivibrio_sp._S50_bc45__testmultiplegenomes.RAST.CDS.1241 | -
GTPDPK: GTP diphosphokinase | ATP + GTP => AMP + Guanosine 3-diphosphate 5-triphosphate + H+ | cytosol | 2.7.6.5 | Aliivibrio_sp._S50_bc45__testmultiplegenomes.RAST.CDS.17 or Aliivibrio_sp._S50_bc45__testmultiplegenomes.RAST.CDS.630 | -
NTD5_a: 5-Nucleotidase (dTMP) | H2O + NMN => phosphate + N-Ribosylnicotinamide | cytosol | 3.1.3.35, 3.1.3.5, 3.1.3.89 | (Aliivibrio_sp._S50_bc45__testmultiplegenomes.RAST.CDS.1322 or Aliivibrio_sp._S50_bc45__testmultiplegenomes.RAST.CDS.3214 or Aliivibrio_sp._S50_bc45__testmultiplegenomes.RAST.CDS.2052 or Aliivibrio_sp._S50_bc45__testmultiplegenomes.RAST.CDS.2145) or Aliivibrio_sp._S50_bc45__testmultiplegenomes.RAST.CDS.7 | -

Genes: Aliivibrio_sp._S50_bc45__testmultiplegenomes.RAST.CDS.1242, Aliivibrio_sp._S50_bc45__testmultiplegenomes.RAST.CDS.1241, Aliivibrio_sp._S50_bc45__testmultiplegenomes.RAST.CDS.1245, Aliivibrio_sp._S50_bc45__testmultiplegenomes.RAST.CDS.994, Aliivibrio_sp._S50_bc45__testmultiplegenomes.RAST.CDS.1743, Aliivibrio_sp._S50_bc45__testmultiplegenomes.RAST.CDS.17, Aliivibrio_sp._S50_bc45__testmultiplegenomes.RAST.CDS.630, Aliivibrio_sp._S50_bc45__testmultiplegenomes.RAST.CDS.1322, Aliivibrio_sp._S50_bc45__testmultiplegenomes.RAST.CDS.3214, Aliivibrio_sp._S50_bc45__testmultiplegenomes.RAST.CDS.2052, Aliivibrio_sp._S50_bc45__testmultiplegenomes.RAST.CDS.2145, Aliivibrio_sp._S50_bc45__testmultiplegenomes.RAST.CDS.7, Aliivibrio_sp._S50_bc45__testmultiplegenomes.RAST.CDS.1246, Aliivibrio_sp._S50_bc45__testmultiplegenomes.RAST.CDS.1244, Aliivibrio_sp._S50_bc45__testmultiplegenomes.RAST.CDS.1243, Aliivibrio_sp._S50_bc45__testmultiplegenomes.RAST.CDS.2032, Aliivibrio_sp._S50_bc45__testmultiplegenomes.RAST.CDS.2033